Nucleotide excision repair - Flavobacterium psychrophilum 950106-1/1
KEGG pathway fpq03420
Organism: Flavobacterium psychrophilum 950106-1/1 (Prokaryotes > Bacteria > Bacteroidota > Flavobacterium)
Genes are placed on KEGG's reference pathway by orthology. The organism may not use every step.
Class: Genetic Information Processing > Replication and repair

Genes
IB65_00855: transcription-repair coupling factor [K03723; EC 5.6.2.4]
IB65_05145: excinuclease ABC subunit A [K03701]
IB65_03870: excinuclease ABC subunit A [K03701]
IB65_04135: excinuclease ABC subunit B [K03702]
IB65_01010: excinuclease ABC subunit C [K03703]
IB65_07745: DNA/RNA helicase [K03657; EC 5.6.2.4]
IB65_03975: ATP-dependent DNA helicase [K03657; EC 5.6.2.4]
IB65_01320: DNA polymerase I [K02335; EC 2.7.7.7]
IB65_09220: DNA ligase [K01972; EC 6.5.1.2]
